Threonine and Lysine Metabolism in an organism or community that the file does not name
Subsystem of SRR9220433.asm1 (Gibbons-Lab/2021_microbiome_course_data), a genome-scale metabolic model of an organism or community that the file does not name. It holds 18 reactions and 31 genes.
The model file names no subsystems; reactions are grouped by the subsystem or pathway that their identifiers have in BiGG, VMH, KEGG or MetaCyc, so a group may be only a fragment of its pathway.

1. Aminopropanol dehydrogenase reversible, EC 1.1.1.75, 2.3.1.37
   Aminoacetone + H+ + NADH ⇌ 1-Aminopropan-2-ol + NAD+  (cytosol)
   Genes: k141_92_80

2. Aspartate kinase, EC 2.7.2.4
   L-Aspartate + ATP ⇌ 4-Phospho-L-aspartate + ADP  (cytosol)
   Genes: k141_45_30 or k141_66_140 or k141_92_73

3. Aspartate-semialdehyde dehydrogenase, EC 1.2.1.11
   L-Aspartate 4-semialdehyde + NADP+ + Phosphate ⇌ 4-Phospho-L-aspartate + H+ + NADPH  (cytosol)
   Genes: k141_112_69 or k141_27_100

4. L-allo-threonine dehydrogenase, EC 1.1.1.381
   L-Allo-threonine + NADP+ ⇌ L-2-Amino-3-oxobutanoate + H+ + NADPH  (cytosol)
   Genes: k141_49_8

5. Homoserine dehydrogenase (NADPH), EC 1.1.1.3
   L-Homoserine + NADP+ ⇌ L-Aspartate 4-semialdehyde + H+ + NADPH  (cytosol)
   Genes: k141_45_30 or k141_92_73

6. Dihydrodipicolinate synthase
   L-Aspartate 4-semialdehyde + Pyruvate → 2,3-Dihydrodipicolinate + 2 H2O + H+  (cytosol)
   Genes: k141_112_212

7. Dihydrodipicolinate reductase (NADPH), EC 1.3.1.26
   2,3-Dihydrodipicolinate + H+ + NADPH → NADP+ + 2,3,4,5-Tetrahydrodipicolinate  (cytosol)
   Genes: k141_45_58

8. Tetrahydrodipicolinate succinylase, EC 2.3.1.117
   H2O + Succinyl-CoA + 2,3,4,5-Tetrahydrodipicolinate → CoA + N-Succinyl-2-L-amino-6-oxoheptanedioate  (cytosol)
   Genes: k141_45_187 or k141_98_11

9. Succinyldiaminopimelate transaminase, EC 2.6.1.17
   2-Oxoglutarate + N-Succinyl-LL-2,6-diaminoheptanedioate ⇌ L-Glutamate + N-Succinyl-2-L-amino-6-oxoheptanedioate  (cytosol)
   Genes: k141_102_506 or k141_112_115 or k141_113_40 or k141_25_140 or k141_27_174 or k141_32_49 or k141_42_222

10. Homoserine kinase, EC 2.7.1.39
   ATP + L-Homoserine → ADP + H+ + O-Phospho-L-homoserine  (cytosol)
   Genes: k141_45_31

11. Threonine synthase, EC 4.2.3.1
   H2O + O-Phospho-L-homoserine → Phosphate + L-Threonine  (cytosol)
   Genes: k141_45_32

12. Threonine aldolase, EC 4.1.2.48, 4.1.2.5
   L-Threonine → Acetaldehyde + Glycine  (cytosol)
   Genes: k141_112_289 or k141_59_13

13. Phospho-L-threonine phosphatase (periplasmic), EC 3.1.3
   H2O + L-Threonine O-3-phosphate → Phosphate + L-Threonine  (periplasm)
   Genes: k141_123_113 or k141_66_110

14. Succinyl-diaminopimelate desuccinylase, EC 3.5.1.18
   H2O + N-Succinyl-LL-2,6-diaminoheptanedioate → LL-2,6-Diaminoheptanedioate + Succinate  (cytosol)
   Genes: k141_102_283 or k141_112_205

15. Diaminopimelate epimerase, EC 5.1.1.7
   LL-2,6-Diaminoheptanedioate ⇌ Meso-2,6-Diaminoheptanedioate  (cytosol)
   Genes: k141_73_40

16. Diaminopimelate decarboxylase, EC 4.1.1.20
   Meso-2,6-Diaminoheptanedioate + H+ → CO2 + L-Lysine  (cytosol)
   Genes: k141_102_332

17. Lysine decarboxylase, EC 4.1.1.18
   H+ + L-Lysine → 1,5-Diaminopentane + CO2  (cytosol)
   Genes: k141_45_208 or k141_66_31 or k141_66_46

18. L-allo-Threonine Aldolase
   L-Allo-threonine → Acetaldehyde + Glycine  (cytosol)
   Genes: k141_112_289 or k141_59_13